Inositol phosphate metabolism in Enterococcus faecium E1590
Subsystem of AGORA2 Enterococcus faecium E1590, a genome-scale metabolic model of Enterococcus faecium E1590, version 2.01. It holds 3 reactions and 1 gene.

- Water + 1D-myo-inositol 1-phosphate(2-) → myo-inositol + hydrogenphosphate in the cytosol. Myo-Inositol 1-Phosphatase (EC 3.1.3.25), encoded by OIE_RS12635.
- Water + 1D-myo-inositol 3-phosphate(2-) → myo-inositol + hydrogenphosphate in the cytosol. Myo-Inositol 3-Phosphatase (EC 3.1.3.25), encoded by OIE_RS12635.
- Water + 1D-myo-inositol 4-phosphate(2-) → myo-inositol + hydrogenphosphate in the cytosol. Myo-Inositol 4-Phosphatase (EC 3.1.3.25), encoded by OIE_RS12635.